Organism: Homo sapiens
Category: Metabolic

## Description
A triglyceride (TG, triacylglycerol, TAG, or triacylglyceride) is an ester derived from glycerol and three fatty acids. Triglycerides are the main constituents of body fat in humans and other animals, as well as vegetable fat. They are also present in the blood to enable the bidirectional transference of adipose fat and blood glucose from the liver, and are a major component of human skin oils. (Wikipedia) De novo biosynthesis of triglycerides is also known as the phosphatidic acid pathway, and it is mainly associated with the liver and adipose tissue. All membrane-localized enzymes are coloured dark green in the image. First, dihydroxyacetone phosphate (or glycerone phosphate) from glycolysis is used by the cytosolic enzyme glycerol-3-phosphate dehydrogenase [NAD(+)] to synthesize sn-glycerol 3-phosphate. Second, the mitochondrial outer membrane enzyme glycerol-3-phosphate acyltransferase esterifies an acyl-group to the sn-1 position of sn-glycerol 3-phosphate to form 1-acyl-sn-glycerol 3-phosphate (lysophosphatidic acid or LPA). The next three steps are localized to the endoplasmic reticulum membrane. The enzyme 1-acyl-sn-glycerol-3-phosphate acyltransferase converts LPA into phosphatidic acid (1,2-diacyl-sn-glycerol 3-phosphate) by esterifying an acyl-group to the sn-2 position of the glycerol backbone. Next, magnesium-dependent phosphatidate phosphatase catalyzes the conversion of phosphatidic acid into diacylglycerol. Last, the enzyme diacylglycerol O-acyltransferase synthesizes triacylglycerol from diacylglycerol and a fatty acyl-CoA.

## Proteins
Glycerol-3-phosphate acyltransferase 1, mitochondrial (GPAM, Q9HCL2); Glycerol-3-phosphate dehydrogenase [NAD(+)], cytoplasmic (GPD1, P21695); 1-acyl-sn-glycerol-3-phosphate acyltransferase alpha (AGPAT1, Q99943); Diacylglycerol O-acyltransferase 1 (DGAT1, O75907); Phosphatidate phosphatase LPIN1 (LPIN1, Q14693)

## Metabolites
Coenzyme A; DG(18:0/20:2(11Z,14Z)/0:0); Dihydroxyacetone phosphate; Eicosadienoyl-CoA; Glycerol 3-phosphate; Hydrogen Ion; LPA(18:0/0:0); NAD; NADH; Osbondoyl-CoA; PA(18:0/20:2(11Z,14Z)); Phosphate; Stearoyl-CoA; TG(18:0/20:2(11Z,14Z)/22:5(4Z,7Z,10Z,13Z,16Z)); Water

## Reactions
1. NADH + Dihydroxyacetone phosphate + Hydrogen Ion => NAD + Glycerol 3-phosphate; enzyme: Glycerol-3-phosphate dehydrogenase [NAD(+)], cytoplasmic (GPD1)
2. Stearoyl-CoA + Glycerol 3-phosphate => Coenzyme A + LPA(18:0/0:0); enzyme: Glycerol-3-phosphate acyltransferase 1, mitochondrial (GPAM)
3. LPA(18:0/0:0) + Eicosadienoyl-CoA => Coenzyme A + PA(18:0/20:2(11Z,14Z)); enzyme: 1-acyl-sn-glycerol-3-phosphate acyltransferase alpha (AGPAT1)
4. Water + PA(18:0/20:2(11Z,14Z)) => Phosphate + DG(18:0/20:2(11Z,14Z)/0:0); enzyme: Phosphatidate phosphatase LPIN1 (LPIN1)
5. Osbondoyl-CoA + DG(18:0/20:2(11Z,14Z)/0:0) => Coenzyme A + TG(18:0/20:2(11Z,14Z)/22:5(4Z,7Z,10Z,13Z,16Z)); enzyme: Diacylglycerol O-acyltransferase 1 (DGAT1)

## Linked pathways
Glycolysis via Dihydroxyacetone phosphate

## References
PMID 18238778, PMID 21873652, PMID 16214399, PMID 8944226, PMID 24549054, PMID 7772607, PMID 14702039, PMID 17974005

Pathway: De Novo Triacylglycerol Biosynthesis TG(18:0/20:2(11Z,14Z)/22:5(4Z,7Z,10Z,13Z,16Z)) (SMP0032982, PW033884)